One subsystem of Neisseria meningitidis MC58 SEED model (ModelSEED/ProjectNotebooks), a genome-scale metabolic model of Neisseria meningitidis MC58: 6 reactions and 5 genes.

- Glycine -> 3 H+ + Iminoglycine in the cytosol. glycine oxidase (EC 1.4.3.19), encoded by peg.1992.
- H2O + AIR <-> 0.5 O2 + Phosphate + 2 H+ + Glycolaldehyde + Toxopyrimidine in the cytosol. 4-amino-5-hydroxymethyl-2-methylpyrimidine synthetase, encoded by peg.1965.
- ATP + Toxopyrimidine <-> ADP + 4-Amino-5-phosphomethyl-2-methylpyrimidine in the cytosol. ATP:4-amino-5-hydroxymethyl-2-methylpyrimidine 5-phosphotransferase (EC 2.7.1.49), encoded by peg.1556.
- ATP + 4-Amino-5-phosphomethyl-2-methylpyrimidine <-> ADP + 4-Amino-2-methyl-5-diphosphomethylpyrimidine in the cytosol. ATP:4-amino-2-methyl-5-phosphomethylpyrimidine phosphotransferase (EC 2.7.4.7), encoded by peg.1556.
- H+ + 4-Methyl-5--2-phosphoethyl-thiazole + 4-Amino-2-methyl-5-diphosphomethylpyrimidine <-> PPi + Thiamine phosphate in the cytosol. 2-Methyl-4-amino-5-hydroxymethylpyrimidine-diphosphate:4-methyl-5- (EC 2.5.1.3), encoded by peg.1993.
- ATP + Thiamine phosphate <-> ADP + TPP in the cytosol. ATP:thiamin-phosphate phosphotransferase (EC 2.7.4.16), encoded by peg.368.

Genes: peg.368, peg.1992, peg.1993, peg.1965, peg.1556

Subsystem: Thiamin biosynthesis